Glutamate metabolism in Streptococcus agalactiae BSU96
Subsystem of AGORA2 Streptococcus agalactiae BSU96, a genome-scale metabolic model of Streptococcus agalactiae BSU96, version 2.01. It holds 6 reactions and 6 genes.

reaction | equation | compartment | EC | gene rule | PMID
GLUR: glutamate racemase | D-Glutamate ⇌ L-glutamate | cytosol | 5.1.1.3 | 1154830.3.1569.peg | -
ALATA_L: L-Alanine Transaminase | 2-Oxoglutarate + L-alanine ⇌ L-glutamate + Pyruvate | cytosol | 2.6.1.2 | 1154830.3.1490.peg | -
G1PT: ATP:L-glutamate 1-phosphotransferase | ATP + L-glutamate + H+ ⇌ ADP + L-Glutamyl 1-phosphate | cytosol | - | SAG0105_RS114580 or QOR44_RS08600 | -
GLNS: Glutamine Synthetase | ATP + L-glutamate + Ammonium → ADP + L-glutamine + H+ + phosphate | cytosol | 6.3.1.2 | 1154830.3.1407_18.peg | -
GLUDy: glutamate dehydrogenase (NADP) | L-glutamate + H2O + NADP+ ⇌ 2-Oxoglutarate + H+ + NADPH + Ammonium | cytosol | 1.4.1.4 | 1154830.3.778_8.peg | -
P5CD: 1-pyrroline-5-carboxylate dehydrogenase | 1-Pyrroline-5-carboxylate + 2 H2O + NAD+ → L-glutamate + H+ + NADH | cytosol | 1.5.1.12 | - | -